Inorganic Ion Transport and Metabolism in Corynebacterium pseudotuberculosis C231
Subsystem of KBase model GCF_000144675.1, a genome-scale metabolic model of Corynebacterium pseudotuberculosis C231. It holds 6 reactions and 7 genes.
The model file names no subsystems; reactions are grouped by the subsystem or pathway that their identifiers have in BiGG, VMH, KEGG or MetaCyc, so a group may be only a fragment of its pathway.

- H2O [cytosol] + ATP [cytosol] + Cd2+ [cytosol] => ADP [cytosol] + Phosphate [cytosol] + H+ [cytosol] + Cd2+ [extracellular space]. Cadmium-translocating P-type ATPase (EC 3.6.3.3, 3.6.3.46, 3.A.3.-.-), encoded by CPC231_RS20450.
- H2O [cytosol] + ATP [cytosol] + Phosphate [extracellular space] <=> ADP [cytosol] + 2 Phosphate [cytosol] + H+ [cytosol]. phosphate-transporting ATPase (EC 3.6.3.27, 3.A.1.7.-, 7.3.2.1), encoded by CPC231_RS18915 and CPC231_RS18920 and CPC231_RS18905.
- H2O [cytosol] + ATP [cytosol] + Zn2+ [extracellular space] => ADP [cytosol] + Phosphate [cytosol] + Zn2+ [cytosol] + H+ [cytosol]. zinc transport via ABC system (EC 3.A.1.15.-, 7.2.2.s), encoded by CPC231_RS12040 and CPC231_RS12050 and CPC231_RS12655.
- H2O [cytosol] + ATP [cytosol] + fe3 [extracellular space] => ADP [cytosol] + Phosphate [cytosol] + H+ [cytosol] + fe3 [cytosol]. ATP phosphohydrolase (ferric-ion-transporting) (EC 3.6.3.30, 7.2.2.e), no gene assigned.
- H2O [cytosol] + ATP [cytosol] + Hg2+ [cytosol] => ADP [cytosol] + Phosphate [cytosol] + H+ [cytosol] + Hg2+ [extracellular space]. Mercury (Hg+2) ABC transporter, encoded by CPC231_RS20450.
- Sulfate + H+ => 2 O2 + H2S in the cytosol. Hydrogen sulfide oxidation, no gene assigned.

Genes: CPC231_RS20450, CPC231_RS18915, CPC231_RS18920, CPC231_RS18905, CPC231_RS12040, CPC231_RS12050, CPC231_RS12655